AGORA2 Staphylococcus aureus subsp aureus CGS01: Glycine, serine, alanine, and threonine metabolism
Organism: Staphylococcus aureus subsp aureus CGS01
22 reactions and 23 genes.

- L-aspartate + ATP -> 4-Phospho-L-aspartate + ADP in the cytosol. aspartate kinase, irreversible, encoded by 543539.3.2611.peg or 543539.3.347.peg.
- L-Aspartate 4-semialdehyde + Nicotinamide adenine dinucleotide phosphate + hydrogenphosphate <-> 4-Phospho-L-aspartate + proton + Nicotinamide adenine dinucleotide phosphate - reduced in the cytosol. aspartate-semialdehyde dehydrogenase (EC 1.2.1.11), encoded by 543539.3.2612_2.peg. MetaNetX MNXR832.
- Choline + Nicotinamide adenine dinucleotide -> betaine aldehyde + proton + Nicotinamide adenine dinucleotide - reduced in the cytosol. choline dehydrogenase (EC 1.1.1.-, 1.1.1.1), encoded by CGSSA01_RS24260. Rhea 33054; KEGG R08557; MetaNetX MNXR96697.
- betaine aldehyde + Water + Nicotinamide adenine dinucleotide -> glycine betaine + 2 proton + Nicotinamide adenine dinucleotide - reduced in the cytosol. betaine-aldehyde dehydrogenase (EC 1.2.1.8), encoded by CGSSA01_RS24265. Rhea 15308; KEGG R02565; MetaNetX MNXR96237.
- betaine aldehyde + Water + Nicotinamide adenine dinucleotide phosphate -> glycine betaine + 2 proton + Nicotinamide adenine dinucleotide phosphate - reduced in the cytosol. betaine-aldehyde dehydrogenase (EC 1.2.1.8), encoded by CGSSA01_RS24265. Rhea 30070; KEGG R02566; MetaNetX MNXR96238.
- proton + 3-hydroxypyruvate + Nicotinamide adenine dinucleotide - reduced <-> D-glycerate + Nicotinamide adenine dinucleotide in the cytosol. glycerate dehydrogenase (EC 1.1.1.29), encoded by CGSSA01_RS23050 or CGSSA01_RS18655. MetaNetX MNXR2769.
- proton + 3-hydroxypyruvate + Nicotinamide adenine dinucleotide phosphate - reduced <-> D-glycerate + Nicotinamide adenine dinucleotide phosphate in the cytosol. Glycerate dehydrogenase (NADP) (EC 1.1.1.79, 1.1.1.81), encoded by CGSSA01_RS18655 or CGSSA01_RS23050. MetaNetX MNXR3016.
- L-homoserine + Nicotinamide adenine dinucleotide <-> L-Aspartate 4-semialdehyde + proton + Nicotinamide adenine dinucleotide - reduced in the cytosol. homoserine dehydrogenase (NADH) (EC 1.1.1.3), encoded by 543539.3.348.peg. MetaNetX MNXR3044.
- L-homoserine + Nicotinamide adenine dinucleotide phosphate <-> L-Aspartate 4-semialdehyde + proton + Nicotinamide adenine dinucleotide phosphate - reduced in the cytosol. homoserine dehydrogenase (NADPH) (EC 1.1.1.3), encoded by 543539.3.348.peg. MetaNetX MNXR3045.
- ATP + L-homoserine -> ADP + proton + O-phosphonato-L-homoserine(2-) in the cytosol. homoserine kinase (EC 2.7.1.39), encoded by 543539.3.350_6.peg. Rhea 13988; KEGG R01771; MetaNetX MNXR100737.
- Water + O-phosphonato-L-homoserine(2-) -> hydrogenphosphate + L-threonine in the cytosol. Threonine Synthase (EC 4.2.3.1), encoded by 543539.3.349.peg. KEGG R01466; MetaNetX MNXR104846.
- L-threonine -> Acetaldehyde + Glycine in the cytosol. Threonine aldolase, encoded by 543539.3.336.peg.
- Glycine + proton + Lipoylprotein -> S-Aminomethyldihydrolipoylprotein + Carbon dioxide in the cytosol. glycine-cleavage complex (EC 1.4.4.2), encoded by CGSSA01_RS16595 or CGSSA01_RS16590. MetaNetX MNXR55549.
- S-Aminomethyldihydrolipoylprotein + 5,6,7,8-Tetrahydrofolate -> Dihydrolipolprotein + 5,10-Methylenetetrahydrofolate + Ammonium in the cytosol. glycine cleavage complex (EC 2.1.2.10), encoded by CGSSA01_RS27915 and CGSSA01_RS16585. MetaNetX MNXR82977.
- Dihydrolipolprotein + Nicotinamide adenine dinucleotide -> proton + Lipoylprotein + Nicotinamide adenine dinucleotide - reduced in the cytosol. glycine-cleavage complex (EC 1.8.1.4), encoded by (unknown gene and CGSSA01_RS27915) or (CGSSA01_RS16590 and CGSSA01_RS16595 and CGSSA01_RS27915). MetaNetX MNXR2572.
- L-serine + 5,6,7,8-Tetrahydrofolate <-> Glycine + Water + 5,10-Methylenetetrahydrofolate in the cytosol. Glycine Hydroxymethyltransferase, Reversible (EC 2.1.2.1), encoded by 543539.3.1683.peg. Rhea 15484; KEGG R00945; MetaNetX MNXR100142.
- Acetyl-CoA + Glycine -> L-2-amino-3-oxobutanoic acid + Coenzyme A in the cytosol. glycine C-acetyltransferase irreversible, encoded by 543539.3.1962_4.peg.
- Nicotinamide adenine dinucleotide + L-threonine -> L-2-amino-3-oxobutanoic acid + proton + Nicotinamide adenine dinucleotide - reduced in the cytosol. L-threonine dehydrogenase (EC 1.1.1.103), encoded by 543539.3.1959.peg. MetaNetX MNXR69968.
- L-threonine -> 2-Oxobutanoate + Ammonium in the cytosol. L-Threonine Deaminase (EC 4.3.1.19), encoded by 543539.3.1035_2.peg or 543539.3.1850_3.peg. KEGG R00996; MetaNetX MNXR104714.
- 3-Phospho-D-glycerate + Nicotinamide adenine dinucleotide <-> 3-phosphonatooxypyruvate(3-) + proton + Nicotinamide adenine dinucleotide - reduced in the cytosol. 3-Phospho-D-glycerateNAD+ 2-oxidoreductase (EC 1.1.1.95), encoded by 543539.3.1486.peg. MetaNetX MNXR4184.
- 3-phosphonatooxypyruvate(3-) + L-glutamate -> 2-Oxoglutarate + O-Phospho-L-serine in the cytosol. Phosphoserine Transaminase (EC 2.6.1.52), encoded by 543539.3.1485_3.peg. Rhea 14332; KEGG R04173; MetaNetX MNXR103225.
- Water + O-Phospho-L-serine -> hydrogenphosphate + L-serine in the cytosol. Phosphoserine Phosphatase (L-Serine) (EC 3.1.3.3), encoded by 543539.3.1487_4.peg. Rhea 21211; KEGG R00582; MetaNetX MNXR103260.

Genes: 543539.3.2612_2.peg, 543539.3.2611.peg, 543539.3.347.peg, CGSSA01_RS24265, CGSSA01_RS24260, CGSSA01_RS16595, CGSSA01_RS16590, CGSSA01_RS27915, CGSSA01_RS16585, 543539.3.1683.peg, 543539.3.1962_4.peg, CGSSA01_RS23050, CGSSA01_RS18655, 543539.3.348.peg, 543539.3.350_6.peg, 543539.3.1486.peg, 543539.3.1485_3.peg, 543539.3.1487_4.peg, 543539.3.336.peg, 543539.3.1959.peg, 543539.3.1035_2.peg, 543539.3.1850_3.peg, 543539.3.349.peg